One subsystem of Lactobacillus salivarius strain BCRC 14759 (Tjmoutinho/Lactobacillus), a genome-scale metabolic model of Ligilactobacillus salivarius: 3 reactions and 1 gene.
The model file names no subsystems; reactions are grouped by the subsystem or pathway that their identifiers have in BiGG, VMH, KEGG or MetaCyc, so a group may be only a fragment of its pathway.

1. rxn07312, EC 2.1.1.41
   S-Adenosyl-L-methionine + Cycloartenol <=> S-Adenosyl-homocysteine + H+ + 24-Methylenecycloartanol  (cytosol)
   Genes: 1624__SBML_DOTqSBML_DOT__peg_._1336

2. S-Adenosyl-L-methionine:zymosterol C-methyltransferase, EC 2.1.1.41
   S-Adenosyl-L-methionine + Zymosterol <=> S-Adenosyl-homocysteine + H+ + Fecosterol  (cytosol)
   Genes: 1624__SBML_DOTqSBML_DOT__peg_._1336

3. (S)-2,3-Epoxysqualene mutase (cyclizing, lanosterol-forming), EC 5.4.99.7
   Lanosterol => Squalene 2,3-oxide  (cytosol)

Subsystem: Steroid biosynthesis